Cardiolipin Biosynthesis CL(12:0/18:1(11Z)/18:1(9Z)/22:1(9Z)) (PW007975)

Organism: Saccharomyces cerevisiae S288C
Source: YMDB

Proteins
Probable 1-acyl-sn-glycerol-3-phosphate acyltransferase (SLC1, YDL052C, P33333); Glycerol-3-phosphate O-acyltransferase 1 (GPT1, YBL011W, P32784); Glycerol-3-phosphate O-acyltransferase 2 (GPT2, YKR067W, P36148); Lysophospholipid acyltransferase (ALE1, YOR175C, Q08548); CDP-diacylglycerol--glycerol-3-phosphate 3-phosphatidyltransferase (PGS1, YCL004W, P25578); Phosphatidate cytidylyltransferase (CDS1, YBR029C, P38221); Cardiolipin synthase (CRD1, YDL142C, Q07560); Lipase 5 (TGL5, YOR081C, Q12043); Lipase 4 (TGL4, YKR089C, P36165); Phosphatidylglycerophosphatase GEP4, mitochondrial (GEP4, YHR100C, P38812); Taz1p (N1NWI7); Cld1p (N1P9W4); Mitochondrial distribution and morphology protein 35 (MDM35, YKL053C-A, O60200); Mitochondrial distribution and morphology protein 10 (MDM10, YAL010C, P18409); Maintenance of mitochondrial morphology protein 1 (MMM1, YLL006W, P41800); Mitochondrial distribution and morphology protein 34 (MDM34, YGL219C, P53083); Phosphatidate cytidylyltransferase, mitochondrial (TAM41, YGR046W, P53230); Protein UPS1, mitochondrial (UPS1, YLR193C, Q05776); Lysophosphatidic acid:oleoyl-CoA acyltransferase 1 (LOA1, YPR139C, Q06508); Mitochondrial distribution and morphology protein 12 (MDM12, YOL009C, Q92328)

Metabolites
Coenzyme A; Glycerol 3-phosphate; Pyrophosphate; LPA(16:0/0:0); Cytidine triphosphate; Palmityl-CoA; Dihydroxyacetone phosphate; Cytidine monophosphate; NADPH; NADP; hexadec-2-enoyl-CoA; palmitoyl-CoA; hydron; water; phosphate; PA(16:0/16:1(9Z)); CL(12:0/18:1(11Z)/18:1(9Z)/22:1(9Z)); 1-MLCL(0:0/16:0/16:0/16:0); 2-MLCL(16:0/16:0/16:0/0:0); CDP-DG(12:0/18:1(11Z)); CDP-DG(18:1(9Z)/22:1(9Z)); PA(12:0/18:1(11Z)); PGP(12:0/18:1(11Z)); PG(12:0/18:1(11Z)); Glycerone phosphate

Reactions of these enzymes among the pathway's metabolites
1. PA(12:0/18:1(11Z)) + Hydrogen Ion + Cytidine triphosphate => Pyrophosphate + CDP-DG(12:0/18:1(11Z)); enzyme: Phosphatidate cytidylyltransferase (CDS1), Phosphatidate cytidylyltransferase, mitochondrial (TAM41)
2. CDP-DG(12:0/18:1(11Z)) + Glycerol 3-phosphate => PGP(12:0/18:1(11Z)) + Hydrogen Ion + Cytidine monophosphate; enzyme: CDP-diacylglycerol--glycerol-3-phosphate 3-phosphatidyltransferase (PGS1)
3. PGP(12:0/18:1(11Z)) + Water => Phosphate + PG(12:0/18:1(11Z)); enzyme: Phosphatidylglycerophosphatase GEP4, mitochondrial (GEP4)
4. PG(12:0/18:1(11Z)) + CDP-DG(18:1(9Z)/22:1(9Z)) => Cytidine monophosphate + Hydrogen Ion + CL(12:0/18:1(11Z)/18:1(9Z)/22:1(9Z)); enzyme: Cardiolipin synthase (CRD1)
5. CL(12:0/18:1(11Z)/18:1(9Z)/22:1(9Z)) => 1-MLCL(0:0/16:0/16:0/16:0); enzyme: Cld1p (N1P9W4)
6. 2-MLCL(16:0/16:0/16:0/0:0) => CL(12:0/18:1(11Z)/18:1(9Z)/22:1(9Z)); enzyme: Taz1p (N1NWI7)